Corynebacterium glutamicum ATCC 13032 (ModelSEED/ProjectNotebooks): Pyruvate metabolism
Organism: Corynebacterium glutamicum ATCC 13032
7 reactions and 7 genes.
The model file names no subsystems; reactions are grouped by the subsystem or pathway that their identifiers have in BiGG, VMH, KEGG or MetaCyc, so a group may be only a fragment of its pathway.

- Glyoxalate + Acetyl-CoA + H2O -> H+ + L-Malate + CoA in the cytosol. L-Malate glyoxylate-lyase (CoA-acetylating) (EC 2.3.3.9, 4.1.3.2), encoded by peg_2308.
- L-Malate + FAD <-> Oxaloacetate + FADH2 in the cytosol. (S)-Malate:(acceptor) oxidoreductase (EC 1.1.5.4), encoded by peg_1487.
- Oxaloacetate + Phosphate + 2 H+ <-> Phosphoenolpyruvate + CO2 + H2O in the cytosol. Orthophosphate:oxaloacetate carboxyl-lyase (phosphorylating) (EC 4.1.1.31), encoded by peg_2021.
- NADP + L-Malate -> NADPH + Pyruvate + CO2 in the cytosol. (S)-Malate:NADP+ oxidoreductase(oxaloacetate-decarboxylating) (EC 1.1.1.40), encoded by peg_2904.
- D-Lactate + 2 Cytochrome c3+ <-> 2 Cytochrome c2+ + Pyruvate + 2 H+ in the cytosol. (R)-Lactate:ferricytochrome-c 2-oxidoreductase (EC 1.1.2.4), encoded by peg_949.
- L-Lactate + 2 Cytochrome c3+ <-> 2 Cytochrome c2+ + Pyruvate + 2 H+ in the cytosol. (S)-Lactate:ferricytochrome-c 2-oxidoreductase (EC 1.1.2.3), encoded by peg_2817.
- Acetylphosphate + H2O -> Phosphate + 2 H+ + Acetate in the cytosol. Acetyl phosphate phosphohydrolase (EC 3.6.1.7), encoded by peg_1726.